iJL208 with inactive CHTNDAe (jclachance/iJL208): Inorganic Ion Transport and Metabolism
Organism: an organism or community that the file does not name
14 reactions and 11 genes.

1. Cobalt transport via ABC system (COabc)
   ATP [cytosol] + Co2+ [extracellular space] + H2O [cytosol] → ADP [cytosol] + Co2+ [cytosol] + H+ [cytosol] + Phosphate [cytosol]
   Genes: Mfl152 and Mfl153 and cbiQ [Mfl154]

2. chlorideion transport out via diffusion (Clt)
   Chloride [extracellular space] ⇌ Chloride [cytosol]

3. Copper export via ATPase (Cut1), EC 3.6.3, 3.6.3.4
   ATP [cytosol] + Cu2+ [cytosol] + H2O [cytosol] → ADP [cytosol] + Cu2+ [extracellular space] + H+ [cytosol] + Phosphate [cytosol]
   Genes: mgtA [Mfl356] Closed in the default model.

4. potassium reversible transport  via proton symport (Kt2r)
   H+ [extracellular space] + potassium [extracellular space] ⇌ H+ [cytosol] + potassium [cytosol]
   Genes: Mfl165 and Mfl164

5. magnesium transport via ABC system (MG2abc), EC 3.6.3.2
   ATP [cytosol] + H2O [cytosol] + magnesium [extracellular space] → ADP [cytosol] + H+ [cytosol] + magnesium [cytosol] + Phosphate [cytosol]
   Genes: Mfl217 or mgtA [Mfl496] or mgtA [Mfl356]

6. Ammonia reversible transport (NH4t)
   Ammonium [extracellular space] ⇌ Ammonium [cytosol]

7. phosphate transport via ABC system (PIabc), EC 3.6.3.27
   ATP [cytosol] + H2O [cytosol] + Phosphate [extracellular space] → ADP [cytosol] + H+ [cytosol] + 2 Phosphate [cytosol]
   Genes: Mfl233 and Mfl234 and pstB [Mfl235]

8. inorganic diphosphatase (PPA), EC 3.6.1.1
   H2O + Diphosphate → H+ + 2 Phosphate  (cytosol)
   Genes: ppa [Mfl544]

9. Zinc transport via ABC system (ZNabc), EC 3.6.3.5
   ATP [cytosol] + H2O [cytosol] + Zinc [extracellular space] → ADP [cytosol] + H+ [cytosol] + Phosphate [cytosol] + Zinc [cytosol]

10. Calcium transport (ca2t)
   Calcium [extracellular space] ⇌ Calcium [cytosol]

11. Mn2+ transport (mn2t)
   Mn2+ [extracellular space] ⇌ Mn2+ [cytosol]

12. Molybdate transport (mobdt)
   Molybdate [extracellular space] ⇌ Molybdate [cytosol]

13. Sodium transport (na1t)
   Sodium [extracellular space] ⇌ Sodium [cytosol]

14. Nickel transport (ni2t)
   Nickel [extracellular space] ⇌ Nickel [cytosol]
   Genes: Mfl217